One subsystem of AGORA2 Klebsiella pneumoniae NTUH K2044, a genome-scale metabolic model of Klebsiella pneumoniae NTUH K2044, version 2.01: 9 reactions and 16 genes.
Reactions are grouped by the subsystem they have in other AGORA2 strains.

1. 2-Dehydro-3-deoxy-L-arabinonate hydro-lyase, EC 4.2.1.43
   2-Dehydro-3-deoxy-L-pentonate -> 2,5-Dioxopentanoate + H2O  (cytoplasm)
   Genes: KP1_RS17310 or WP_014907227.1

2. L-ascorbate 6-phosphate lactonase, EC 3.1.1.-
   L-ascorbate-6-phosphate + H2O -> 3-keto-L-gulonate-6-phosphate + H+  (cytoplasm)
   Genes: KP1_RS02280

3. 2,5-diketo-D-gluconate reductase (NADPH)
   2,5-diketo-D-gluconate + H+ + NADPH <-> 5-Dehydro-D-gluconate + NADP+  (cytoplasm)
   Genes: WP_015874884.1 or WP_002908285.1

4. galactarate dehydratase, EC 4.2.1.42
   D-Galactarate -> 5-Dehydro-4-deoxy-D-glucarate + H2O  (cytoplasm)
   Genes: KP1_RS22580 or KP1_RS00730 or WP_012737124.1 or KP1_RS17255

5. 5-dehydro-4-deoxyglucarate aldolase, EC 4.1.2.20
   5-Dehydro-4-deoxy-D-glucarate -> 2-Hydroxy-3-oxopropanoate + Pyruvate  (cytoplasm)
   Genes: KP1_RS22565

6. 2-dehydro-3-deoxyglucarate aldolase (EC 4.1.2.20)
   2-Hydroxy-3-oxopropanoate + Pyruvate <-> 2-Dehydro-3-deoxy-D-glucarate  (cytoplasm)
   Genes: KP1_RS22565

7. glucarate dehydratase, EC 4.2.1.40
   D-glucarate(2-) -> 5-Dehydro-4-deoxy-D-glucarate + H2O  (cytoplasm)
   Genes: KP1_RS20560 or WP_004185436.1 or WP_014907012.1 or WP_014907960.1 or WP_002886970.1

8. D-glucarate hydro-lyase, EC 4.2.1.40
   D-glucarate(2-) -> 2-Dehydro-3-deoxy-D-glucarate + H2O  (cytoplasm)
   Genes: KP1_RS20560 or WP_004185436.1 or WP_014907012.1 or WP_002886970.1 or WP_014907960.1

9. L-Gulono-1,4-lactone lactonohydrolase
   L-gulono-1,4-lactone + H2O <-> L-gulonate + H+  (cytoplasm)
   Genes: WP_002889433.1

Genes: KP1_RS17310, WP_014907227.1, KP1_RS22565, KP1_RS02280, WP_015874884.1, WP_002908285.1, KP1_RS22580, KP1_RS00730, WP_012737124.1, KP1_RS17255, KP1_RS20560, WP_004185436.1, WP_014907012.1, WP_014907960.1, WP_002886970.1, WP_002889433.1

Subsystem: Ascorbate and aldarate metabolism